One subsystem of EMBL GEMs Bacteroides thetaiotaomicron VPI 5482, a genome-scale metabolic model of Bacteroides thetaiotaomicron VPI 5482: 5 reactions and 6 genes.
The model file names no subsystems; reactions are grouped by the subsystem or pathway that their identifiers have in BiGG, VMH, KEGG or MetaCyc, so a group may be only a fragment of its pathway.

reaction | equation | compartment | EC | gene rule | PMID
Lacaldehyde reductase (R-propane-1,2-diol forming) | H+ + D-Lactaldehyde + NADH <=> (R)-Propane-1,2-diol + NAD+ | cytosol | 1.1.1.77 | NP_812678.1 | -
Methylglyoxal synthase | Dihydroxyacetone phosphate => Methylglyoxal + Phosphate | cytosol | 4.2.3.3 | NP_809784.1 or NP_810011.1 (can also be spontaneous) | -
Aldose reductase (methylglyoxal) | H+ + Methylglyoxal + NADPH => Acetol + NADP+ | cytosol | 1.1.1.- | NP_811591.1 | -
Lactoylglutathione lyase | Reduced glutathione + Methylglyoxal => (R)-S-Lactoylglutathione | cytosol | 4.4.1.5 | NP_810493.1 | -
Hydroxyacylglutathione hydrolase | H2O + (R)-S-Lactoylglutathione => Reduced glutathione + H+ + D-Lactate | cytosol | 3.1.2.6 | NP_810059.1 | -

Genes: NP_811591.1, NP_810059.1, NP_812678.1, NP_810493.1, NP_809784.1, NP_810011.1

Subsystem: Methylglyoxal Metabolism